Pathway: Carbon metabolism - Metarhizium robertsii
KEGG pathway maj01200
Organism: Metarhizium robertsii (Eukaryotes > Fungi > Ascomycetes > Sordariomycetes)
Derived from the reference map by orthology, which does not show that the pathway is active here.
Class: Pathway map

Carbon metabolism is the most basic aspect of life. This map presents an overall view of central carbon metabolism, where the number of carbons is shown for each compound denoted by a circle, excluding a cofactor (CoA, CoM, THF, or THMPT) that is replaced by an asterisk. The map contains carbon utilization pathways of glycolysis (map00010), pentose phosphate pathway (map00030), and citrate cycle (map00020), and six known carbon fixation pathways (map00710 and map00720) as well as some pathways of methane metabolism (map00680). The six carbon fixation pathways are: (1) reductive pentose phosphate cycle (Calvin cycle) in plants and cyanobacteria that perform oxygenic photosynthesis, (2) reductive citrate cycle in photosynthetic green sulfur bacteria and some chemolithoautotrophs, (3) 3-hydroxypropionate bi-cycle in photosynthetic green nonsulfur bacteria, two variants of 4-hydroxybutyrate pathways in Crenarchaeota called (4) hydroxypropionate-hydroxybutyrate cycle and (5) dicarboxylate-hydroxybutyrate cycle, and (6) reductive acetyl-CoA pathway in methanogenic bacteria.

Pentose phosphate pathway (Pentose phosphate cycle) (module M00004, complete in this genome):
1. beta-D-Glucose 6-phosphate => D-Glucono-1,5-lactone 6-phosphate. beta-D-Glucose 6-phosphate + NADP+ <=> D-Glucono-1,5-lactone 6-phosphate + NADPH + H+ (R02736, EC 1.1.1.363, 1.1.1.49). Catalysed by glucose-6-phosphate 1-dehydrogenase: MAA_00144. Alternatively: beta-D-Glucose 6-phosphate + NAD+ <=> D-Glucono-1,5-lactone 6-phosphate + NADH + H+ (R10907, EC 1.1.1.363). Catalysed by glucose-6-phosphate 1-dehydrogenase: MAA_00144.
2. D-Glucono-1,5-lactone 6-phosphate => 6-Phospho-D-gluconate. D-Glucono-1,5-lactone 6-phosphate + H2O <=> 6-Phospho-D-gluconate (R02035, EC 3.1.1.31). Catalysed by 6-phosphogluconolactonase: MAA_05854.
3. 6-Phospho-D-gluconate => D-Ribulose 5-phosphate. 6-Phospho-D-gluconate + NADP+ <=> D-Ribulose 5-phosphate + CO2 + NADPH + H+ (R01528, EC 1.1.1.44). Catalysed by 6-phosphogluconate dehydrogenase: MAA_03220, MAA_03956. Alternatively: 6-Phospho-D-gluconate + NAD+ <=> D-Ribulose 5-phosphate + CO2 + NADH + H+ (R10221, EC 1.1.1.343). Catalysed by 6-phosphogluconate dehydrogenase: MAA_03220, MAA_03956.
4. D-Ribulose 5-phosphate <=> D-Xylulose 5-phosphate (R01529, EC 5.1.3.1). Catalysed by ribulose-phosphate 3-epimerase: MAA_04132.
5. From the product of step 3: D-Ribulose 5-phosphate <=> D-Ribose 5-phosphate. D-Ribose 5-phosphate <=> D-Ribulose 5-phosphate (R01056, EC 5.3.1.6). Catalysed by ribose 5-phosphate isomerase A: MAA_02753; ribose 5-phosphate isomerase B: MAA_05550.
6. D-Ribose 5-phosphate + D-Xylulose 5-phosphate <=> Sedoheptulose 7-phosphate + D-Glyceraldehyde 3-phosphate. Sedoheptulose 7-phosphate + D-Glyceraldehyde 3-phosphate <=> D-Ribose 5-phosphate + D-Xylulose 5-phosphate (R01641, EC 2.2.1.1). Catalysed by transketolase: MAA_05589.
7. Sedoheptulose 7-phosphate + D-Glyceraldehyde 3-phosphate <=> D-Erythrose 4-phosphate + D-Fructose 6-phosphate (R08575, EC 2.2.1.2). Catalysed by transaldolase: MAA_00838.
8. D-Erythrose 4-phosphate + D-Xylulose 5-phosphate <=> D-Fructose 6-phosphate + D-Glyceraldehyde 3-phosphate. D-Fructose 6-phosphate + D-Glyceraldehyde 3-phosphate <=> D-Erythrose 4-phosphate + D-Xylulose 5-phosphate (R01067, EC 2.2.1.1). Catalysed by transketolase: MAA_05589.
9. D-Fructose 6-phosphate <=> alpha-D-Glucose 6-phosphate. alpha-D-Glucose 6-phosphate <=> D-Fructose 6-phosphate (R13199, EC 5.3.1.9). Catalysed by glucose-6-phosphate isomerase: MAA_08217.
10. alpha-D-Glucose 6-phosphate <=> beta-D-Glucose 6-phosphate (R02739, EC 5.3.1.9). Catalysed by glucose-6-phosphate isomerase: MAA_08217.

Glycolysis (Embden-Meyerhof pathway), glucose => pyruvate (module M00001, complete in this genome):
1. alpha-D-Glucose => alpha-D-Glucose 6-phosphate. ATP + alpha-D-Glucose <=> ADP + alpha-D-Glucose 6-phosphate (R01786, EC 2.7.1.1). Catalysed by hexokinase: MAA_00809, MAA_02211, MAA_04209.
2. alpha-D-Glucose 6-phosphate <=> D-Fructose 6-phosphate. Reaction R13199 (MAA_08217), as in step 9 of module M00004.
3. D-Fructose 6-phosphate => D-Fructose 1,6-bisphosphate. ATP + D-Fructose 6-phosphate <=> ADP + D-Fructose 1,6-bisphosphate (R00756, EC 2.7.1.11). Catalysed by 6-phosphofructokinase 1: MAA_09075.
4. D-Fructose 1,6-bisphosphate <=> Glycerone phosphate + D-Glyceraldehyde 3-phosphate (R01068, EC 4.1.2.13). Catalysed by fructose-bisphosphate aldolase, class II: MAA_00279.
5. Glycerone phosphate <=> D-Glyceraldehyde 3-phosphate. D-Glyceraldehyde 3-phosphate <=> Glycerone phosphate (R01015, EC 5.3.1.1). Catalysed by triosephosphate isomerase (TIM): MAA_06051, MAA_10824.
6. D-Glyceraldehyde 3-phosphate <=> 3-Phospho-D-glyceroyl phosphate. D-Glyceraldehyde 3-phosphate + Orthophosphate + NAD+ <=> 3-Phospho-D-glyceroyl phosphate + NADH + H+ (R01061, EC 1.2.1.12). Catalysed by glyceraldehyde 3-phosphate dehydrogenase (phosphorylating): MAA_07675.
7. 3-Phospho-D-glyceroyl phosphate <=> 3-Phospho-D-glycerate. ATP + 3-Phospho-D-glycerate <=> ADP + 3-Phospho-D-glyceroyl phosphate (R01512, EC 2.7.2.3). Catalysed by phosphoglycerate kinase: MAA_08659.
8. 3-Phospho-D-glycerate <=> 2-Phospho-D-glycerate. 2-Phospho-D-glycerate <=> 3-Phospho-D-glycerate (R01518, EC 5.4.2.12). Catalysed by 2,3-bisphosphoglycerate-independent phosphoglycerate mutase: MAA_04672.
9. 2-Phospho-D-glycerate <=> Phosphoenolpyruvate. 2-Phospho-D-glycerate <=> Phosphoenolpyruvate + H2O (R00658, EC 4.2.1.11). Catalysed by enolase 1/2/3: MAA_00230.
10. Phosphoenolpyruvate => Pyruvate. ATP + Pyruvate <=> ADP + Phosphoenolpyruvate (R00200, EC 2.7.1.40). Catalysed by pyruvate kinase: MAA_06851.

Citrate cycle (TCA cycle, Krebs cycle) (module M00009, complete in this genome):
1. Acetyl-CoA + Oxaloacetate <=> Citrate. Citrate + CoA <=> Acetyl-CoA + H2O + Oxaloacetate (R00351, EC 2.3.3.1, 2.3.3.5). Catalysed by citrate synthase: MAA_01022, MAA_01828, MAA_06270.
2. Citrate => Isocitrate. Citrate <=> cis-Aconitate + H2O (R01325, EC 4.2.1.3). Catalysed by aconitate hydratase: MAA_04449. Then: Isocitrate <=> cis-Aconitate + H2O (R01900, EC 4.2.1.3). Catalysed by aconitate hydratase: MAA_04449. Alternatively: Citrate <=> Isocitrate (R01324, EC 4.2.1.3). Catalysed by aconitate hydratase: MAA_04449.
3. Isocitrate => 2-Oxoglutarate. Isocitrate + NADP+ <=> Oxalosuccinate + NADPH + H+ (R01899, EC 1.1.1.42). Catalysed by isocitrate dehydrogenase: MAA_03118. Then: Oxalosuccinate <=> 2-Oxoglutarate + CO2 (R00268, EC 1.1.1.42). Catalysed by isocitrate dehydrogenase: MAA_03118. Alternatively: Isocitrate + NADP+ <=> 2-Oxoglutarate + CO2 + NADPH + H+ (R00267, EC 1.1.1.42). Catalysed by isocitrate dehydrogenase: MAA_03118. Alternatively: Isocitrate + NAD+ <=> 2-Oxoglutarate + CO2 + NADH + H+ (R00709, EC 1.1.1.41). Catalysed by isocitrate dehydrogenase (NAD+): MAA_01213, MAA_07472.
4. 2-Oxoglutarate + Enzyme N6-(lipoyl)lysine => [Dihydrolipoyllysine-residue succinyltransferase] S-succinyldihydrolipoyllysine. 2-Oxoglutarate + Thiamin diphosphate <=> 3-Carboxy-1-hydroxypropyl-ThPP + CO2 (R00621, EC 1.2.4.2). Catalysed by 2-oxoglutarate dehydrogenase E1 component: MAA_05310. Then: 3-Carboxy-1-hydroxypropyl-ThPP + Enzyme N6-(lipoyl)lysine <=> [Dihydrolipoyllysine-residue succinyltransferase] S-succinyldihydrolipoyllysine + Thiamin diphosphate (R03316, EC 1.2.4.2). Catalysed by 2-oxoglutarate dehydrogenase E1 component: MAA_05310. Alternatively: 2-Oxoglutarate + Enzyme N6-(lipoyl)lysine <=> [Dihydrolipoyllysine-residue succinyltransferase] S-succinyldihydrolipoyllysine + CO2 (R01700, EC 1.2.4.2). Catalysed by 2-oxoglutarate dehydrogenase E1 component: MAA_05310.
5. [Dihydrolipoyllysine-residue succinyltransferase] S-succinyldihydrolipoyllysine => Succinyl-CoA + Enzyme N6-(dihydrolipoyl)lysine. Succinyl-CoA + Enzyme N6-(dihydrolipoyl)lysine <=> CoA + [Dihydrolipoyllysine-residue succinyltransferase] S-succinyldihydrolipoyllysine (R02570, EC 2.3.1.61). Catalysed by 2-oxoglutarate dehydrogenase E2 component (dihydrolipoamide succinyltransferase): MAA_04470.
6. Enzyme N6-(dihydrolipoyl)lysine => Enzyme N6-(lipoyl)lysine. Enzyme N6-(dihydrolipoyl)lysine + NAD+ <=> Enzyme N6-(lipoyl)lysine + NADH + H+ (R07618, EC 1.8.1.4). Catalysed by dihydrolipoyl dehydrogenase: MAA_04490.
7. Succinyl-CoA <=> Succinate. GTP + Succinate + CoA <=> GDP + Orthophosphate + Succinyl-CoA (R00432, EC 6.2.1.4). Catalysed by succinyl-CoA synthetase alpha subunit: MAA_04733, MAA_09274; succinyl-CoA synthetase beta subunit: MAA_02656, MAA_10465. Alternatively: ITP + Succinate + CoA <=> IDP + Orthophosphate + Succinyl-CoA (R00727, EC 6.2.1.4). Catalysed by succinyl-CoA synthetase alpha subunit: MAA_04733, MAA_09274; succinyl-CoA synthetase beta subunit: MAA_02656, MAA_10465.
8. Succinate <=> Fumarate. Quinone + Succinate <=> Hydroquinone + Fumarate (R02164, EC 1.3.5.1). Catalysed by succinate dehydrogenase (ubiquinone) flavoprotein subunit: MAA_05673; succinate dehydrogenase (ubiquinone) iron-sulfur subunit: MAA_03382; succinate dehydrogenase (ubiquinone) cytochrome b560 subunit: MAA_09741; succinate dehydrogenase (ubiquinone) membrane anchor subunit: MAA_07462.
9. Fumarate <=> (S)-Malate. (S)-Malate <=> Fumarate + H2O (R01082, EC 4.2.1.2). Catalysed by fumarate hydratase, class II: MAA_03869.
10. (S)-Malate <=> Oxaloacetate. (S)-Malate + NAD+ <=> Oxaloacetate + NADH + H+ (R00342, EC 1.1.1.37). Catalysed by malate dehydrogenase: MAA_00516, MAA_05537.

Malonate semialdehyde pathway, propanoyl-CoA => acetyl-CoA (module M00013, complete in this genome):
1. Propanoyl-CoA => Propenoyl-CoA. Propanoyl-CoA + Oxygen <=> Propenoyl-CoA + Hydrogen peroxide (R12356, EC 1.3.3.6). Catalysed by acyl-CoA oxidase: MAA_02319, MAA_09624, MAA_10171.
2. Propenoyl-CoA => 3-Hydroxypropionyl-CoA. 3-Hydroxypropionyl-CoA <=> Propenoyl-CoA + H2O (R03045, EC 4.2.1.17, 4.2.1.-). Catalysed by enoyl-CoA hydratase: MAA_04823, MAA_05960; multifunctional beta-oxidation protein: MAA_05113.
3. 3-Hydroxypropionyl-CoA => 3-Hydroxypropanoate. 3-Hydroxypropanoate + CoA <=> 3-Hydroxypropionyl-CoA + H2O (R03158, EC 3.1.2.4). Catalysed by 3-hydroxyisobutyryl-CoA hydrolase: MAA_09180.
4. 3-Hydroxypropanoate => 3-Oxopropanoate. 3-Hydroxypropanoate + NAD+ <=> 3-Oxopropanoate + NADH + H+ (R01608, EC 1.1.1.59). Catalysed by 3-hydroxyisobutyrate/3-hydroxypropionate dehydrogenase: MAA_07047.
5. 3-Oxopropanoate => Acetyl-CoA. 3-Oxopropanoate + CoA + NAD+ <=> Acetyl-CoA + CO2 + NADH + H+ (R00705, EC 1.2.1.18, 1.2.1.27). Catalysed by malonate-semialdehyde dehydrogenase (acetylating) / methylmalonate-semialdehyde dehydrogenase: MAA_04218. Alternatively: 3-Oxopropanoate + CoA + NADP+ <=> Acetyl-CoA + CO2 + NADPH + H+ (R00706, EC 1.2.1.18). Catalysed by malonate-semialdehyde dehydrogenase (acetylating) / methylmalonate-semialdehyde dehydrogenase: MAA_04218.

Glyoxylate cycle (module M00012, complete in this genome):
1. Acetyl-CoA + Oxaloacetate <=> Citrate. Reaction R00351 (MAA_01022, MAA_01828, MAA_06270), as in step 1 of module M00009.
2. Citrate => cis-Aconitate. Reaction R01325 (MAA_04449), as in step 2 of module M00009.
3. cis-Aconitate => Isocitrate. Reaction R01900 (MAA_04449), as in step 2 of module M00009.
4. Isocitrate => Glyoxylate. Isocitrate <=> Succinate + Glyoxylate (R00479, EC 4.1.3.1). Catalysed by isocitrate/methylisocitrate lyase: MAA_01023, MAA_04402.
5. Acetyl-CoA + Glyoxylate <=> (S)-Malate. (S)-Malate + CoA <=> Acetyl-CoA + H2O + Glyoxylate (R00472, EC 2.3.3.9). Catalysed by malate synthase: MAA_07376.
6. (S)-Malate <=> Oxaloacetate. Reaction R00342 (MAA_00516, MAA_05537), as in step 10 of module M00009.

Glycine cleavage system (module M00621, complete in this genome):
1. Glycine + Lipoylprotein <=> [Protein]-S8-aminomethyldihydrolipoyllysine + CO2 (R03425, EC 1.4.4.2). Catalysed by glycine cleavage system P protein (glycine dehydrogenase): MAA_08431.
2. [Protein]-S8-aminomethyldihydrolipoyllysine + Tetrahydrofolate <=> Dihydrolipoylprotein + 5,10-Methylenetetrahydrofolate + Ammonia (R04125, EC 2.1.2.10). Catalysed by glycine cleavage system T protein (aminomethyltransferase): MAA_04008.
3. Dihydrolipoylprotein => Lipoylprotein. Dihydrolipoylprotein + NAD+ <=> Lipoylprotein + NADH + H+ (R03815, EC 1.8.1.4). Catalysed by dihydrolipoyl dehydrogenase: MAA_04490.
4. From the substrate of step 2: Glycine + Tetrahydrofolate => Ammonia + 5,10-Methylenetetrahydrofolate. Glycine + Tetrahydrofolate + NAD+ <=> 5,10-Methylenetetrahydrofolate + Ammonia + CO2 + NADH + H+ (R01221, EC 1.4.1.27). Catalysed by glycine cleavage system P protein (glycine dehydrogenase): MAA_08431; dihydrolipoyl dehydrogenase: MAA_04490; glycine cleavage system T protein (aminomethyltransferase): MAA_04008; glycine cleavage system H protein: MAA_01320.

Serine biosynthesis, glycerate-3P => serine (module M00020, complete in this genome):
1. 3-Phospho-D-glycerate => 3-Phosphonooxypyruvate. 3-Phospho-D-glycerate + NAD+ <=> 3-Phosphonooxypyruvate + NADH + H+ (R01513, EC 1.1.1.95). Catalysed by D-3-phosphoglycerate dehydrogenase / 2-oxoglutarate reductase: MAA_02129, MAA_06843.
2. 3-Phosphonooxypyruvate => O-Phospho-L-serine. O-Phospho-L-serine + 2-Oxoglutarate <=> 3-Phosphonooxypyruvate + L-Glutamate (R04173, EC 2.6.1.52). Catalysed by phosphoserine aminotransferase: MAA_01249.
3. O-Phospho-L-serine => L-Serine. O-Phospho-L-serine + H2O <=> L-Serine + Orthophosphate (R00582, EC 3.1.3.3). Catalysed by phosphoserine phosphatase: MAA_09060.

Reductive pentose phosphate cycle (Calvin cycle) (module M00165, partly present):
1. CO2 + D-Ribulose 1,5-bisphosphate => 3-Phospho-D-glycerate. Reaction R00024. No gene is listed for this step.
2. 3-Phospho-D-glycerate <=> 3-Phospho-D-glyceroyl phosphate. Reaction R01512 (MAA_08659), as in step 7 of module M00001.
3. 3-Phospho-D-glyceroyl phosphate <=> D-Glyceraldehyde 3-phosphate. Reaction R01061 (MAA_07675), as in step 6 of module M00001.
4. D-Glyceraldehyde 3-phosphate <=> Glycerone phosphate. Reaction R01015 (MAA_06051, MAA_10824), as in step 5 of module M00001.
5. D-Glyceraldehyde 3-phosphate + Glycerone phosphate <=> D-Fructose 1,6-bisphosphate. Reaction R01068 (MAA_00279), as in step 4 of module M00001.
6. D-Fructose 1,6-bisphosphate => D-Fructose 6-phosphate. D-Fructose 1,6-bisphosphate + H2O <=> D-Fructose 6-phosphate + Orthophosphate (R00762, EC 3.1.3.11). Catalysed by fructose-1,6-bisphosphatase I: MAA_02043.
7. D-Fructose 6-phosphate + D-Glyceraldehyde 3-phosphate <=> D-Erythrose 4-phosphate + D-Xylulose 5-phosphate. Reaction R01067 (MAA_05589), as in step 8 of module M00004.
8. D-Erythrose 4-phosphate + Glycerone phosphate => Sedoheptulose 1,7-bisphosphate. Sedoheptulose 1,7-bisphosphate <=> Glycerone phosphate + D-Erythrose 4-phosphate (R01829, EC 4.1.2.13). Catalysed by fructose-bisphosphate aldolase, class II: MAA_00279.
9. From the product of step 7: D-Erythrose 4-phosphate + D-Fructose 6-phosphate <=> Sedoheptulose 7-phosphate + D-Glyceraldehyde 3-phosphate. Reaction R08575 (MAA_00838), as in step 7 of module M00004.
10. From the product of step 8: Sedoheptulose 1,7-bisphosphate => Sedoheptulose 7-phosphate. Sedoheptulose 1,7-bisphosphate + H2O <=> Sedoheptulose 7-phosphate + Orthophosphate (R01845, EC 3.1.3.37). Catalysed by sedoheptulose-bisphosphatase: MAA_03316.
11. Sedoheptulose 7-phosphate + D-Glyceraldehyde 3-phosphate <=> D-Ribose 5-phosphate + D-Xylulose 5-phosphate. Reaction R01641 (MAA_05589), as in step 6 of module M00004.
12. D-Ribose 5-phosphate <=> D-Ribulose 5-phosphate. Reaction R01056 (MAA_02753, MAA_05550), as in step 5 of module M00004.
13. From the product of step 11: D-Xylulose 5-phosphate <=> D-Ribulose 5-phosphate. Reaction R01529 (MAA_04132), as in step 4 of module M00004.
14. D-Ribulose 5-phosphate => D-Ribulose 1,5-bisphosphate. Reaction R01523. No gene is listed for this step.

Photorespiration (module M00532, partly present):
1. D-Ribulose 1,5-bisphosphate => 2-Phosphoglycolate + 3-Phospho-D-glycerate. Reaction R03140. No gene is listed for this step.
2. 2-Phosphoglycolate => Glycolate. Reaction R01334. No gene is listed for this step.
3. Glycolate + Oxygen <=> Glyoxylate + Hydrogen peroxide (R00475, EC 1.1.3.15). Catalysed by (S)-2-hydroxy-acid oxidase: MAA_09404.
4. Hydrogen peroxide => Oxygen. 2 Hydrogen peroxide <=> Oxygen + 2 H2O (R00009, EC 1.11.1.6). Catalysed by catalase: MAA_01261, MAA_05543, MAA_05785, MAA_05879, MAA_06740, MAA_10436.
5. From the product of step 3: Glyoxylate + L-Glutamate => 2-Oxoglutarate + Glycine. Glycine + 2-Oxoglutarate <=> Glyoxylate + L-Glutamate (R00372, EC 2.6.1.44). Catalysed by alanine-glyoxylate transaminase / serine-glyoxylate transaminase / serine-pyruvate transaminase: MAA_02574.
  Alternative to step 5: Glyoxylate => Glycine. L-Alanine + Glyoxylate <=> Pyruvate + Glycine (R00369, EC 2.6.1.44). Catalysed by alanine-glyoxylate transaminase / serine-glyoxylate transaminase / serine-pyruvate transaminase: MAA_02574.
6. Glycine => L-Serine. 5,10-Methylenetetrahydrofolate + Glycine + H2O <=> Tetrahydrofolate + L-Serine (R00945, EC 2.1.2.1). Catalysed by glycine hydroxymethyltransferase: MAA_04595, MAA_08242.
7. L-Serine + Glyoxylate <=> Hydroxypyruvate + Glycine (R00588, EC 2.6.1.45). Catalysed by alanine-glyoxylate transaminase / serine-glyoxylate transaminase / serine-pyruvate transaminase: MAA_02574.
8. Hydroxypyruvate => D-Glycerate. Reaction R01388 or R01392. No gene is listed for this step.
9. D-Glycerate => 3-Phospho-D-glycerate. ATP + D-Glycerate <=> ADP + 3-Phospho-D-glycerate (R01514, EC 2.7.1.31). Catalysed by D-glycerate 3-kinase: MAA_05119.
10. From the product of step 7: Glycine => Ammonia. Reaction R01221 (MAA_08431, MAA_04490, MAA_04008, MAA_01320), as in step 4 of module M00621.

C4-dicarboxylic acid cycle, NAD - malic enzyme type (module M00171, partly present):
1. Phosphoenolpyruvate => Oxaloacetate. Reaction R00345. No gene is listed for this step.
2. Oxaloacetate <=> L-Aspartate. L-Aspartate + 2-Oxoglutarate <=> Oxaloacetate + L-Glutamate (R00355, EC 2.6.1.1). Catalysed by aspartate aminotransferase, cytoplasmic: MAA_06467; aspartate aminotransferase, mitochondrial: MAA_02669.
3. L-Aspartate <=> Oxaloacetate. Reaction R00355 (MAA_06467, MAA_02669), as in step 2 of module M00171.
4. Oxaloacetate <=> (S)-Malate. Reaction R00342 (MAA_00516, MAA_05537), as in step 10 of module M00009.
5. (S)-Malate <=> Pyruvate. (S)-Malate + NAD+ <=> Pyruvate + CO2 + NADH + H+ (R00214, EC 1.1.1.38). Catalysed by malate dehydrogenase (oxaloacetate-decarboxylating): MAA_05209.
6. Pyruvate <=> L-Alanine. L-Alanine + 2-Oxoglutarate <=> Pyruvate + L-Glutamate (R00258, EC 2.6.1.2). Catalysed by alanine transaminase: MAA_02241.
7. L-Alanine <=> Pyruvate. Reaction R00258 (MAA_02241), as in step 6 of module M00171.
8. Pyruvate => Phosphoenolpyruvate. Reaction R00206. No gene is listed for this step.

Further reactions:
  Crotonoyl-CoA <=> (S)-3-Hydroxybutanoyl-CoA. (S)-3-Hydroxybutanoyl-CoA <=> Crotonoyl-CoA + H2O (R03026, EC 4.2.1.17). Catalysed by enoyl-CoA hydratase: MAA_04823, MAA_05960.
  Acetoacetyl-CoA <=> Acetyl-CoA. 2 Acetyl-CoA <=> CoA + Acetoacetyl-CoA (R00238, EC 2.3.1.9). Catalysed by acetyl-CoA C-acetyltransferase: MAA_06480, MAA_08976.
  Pyruvate => Phosphoenolpyruvate. ATP + Pyruvate + H2O <=> AMP + Phosphoenolpyruvate + Orthophosphate (R00199, EC 2.7.9.2). Catalysed by pyruvate, water dikinase: MAA_09322.
  Pyruvate => Oxaloacetate. ATP + Pyruvate + HCO3- <=> ADP + Orthophosphate + Oxaloacetate (R00344, EC 6.4.1.1). Catalysed by pyruvate carboxylase: MAA_04366.
  Acetate <=> Acetyl phosphate. ATP + Acetate <=> ADP + Acetyl phosphate (R00315, EC 2.7.2.1). Catalysed by acetate kinase: MAA_00178.
  Acetate => Acetyl-CoA. ATP + Acetate + CoA <=> AMP + Diphosphate + Acetyl-CoA (R00235, EC 6.2.1.1). Catalysed by acetyl-CoA synthetase: MAA_07635.
  Glycerone => Glycerone phosphate. ATP + Glycerone <=> ADP + Glycerone phosphate (R01011, EC 2.7.1.29). Catalysed by triose/dihydroxyacetone kinase / FAD-AMP lyase (cyclizing): MAA_05551, MAA_09182.
  Oxaloacetate => Phosphoenolpyruvate. ATP + Oxaloacetate <=> ADP + Phosphoenolpyruvate + CO2 (R00341, EC 4.1.1.49). Catalysed by phosphoenolpyruvate carboxykinase (ATP): MAA_02289.
  (S)-Malate <=> Pyruvate + CO2. (S)-Malate + NADP+ <=> Pyruvate + CO2 + NADPH + H+ (R00216, EC 1.1.1.40). Catalysed by malate dehydrogenase (oxaloacetate-decarboxylating)(NADP+): MAA_09446.
  O-Acetyl-L-serine + Hydrogen sulfide => L-Cysteine. O-Acetyl-L-serine + Hydrogen sulfide <=> L-Cysteine + Acetate (R00897, EC 2.5.1.47). Catalysed by cysteine synthase: MAA_00671; O-acetylhomoserine/O-acetylserine sulfhydrylase: MAA_01833.
  D-Ribose 5-phosphate <=> 5-Phospho-alpha-D-ribose 1-diphosphate. ATP + D-Ribose 5-phosphate <=> AMP + 5-Phospho-alpha-D-ribose 1-diphosphate (R01049, EC 2.7.6.1). Catalysed by ribose-phosphate pyrophosphokinase: MAA_02615, MAA_02716.
  2-Methylcitrate => (Z)-But-2-ene-1,2,3-tricarboxylate. 2-Methylcitrate <=> (Z)-But-2-ene-1,2,3-tricarboxylate + H2O (R04424, EC 4.2.1.79). Catalysed by 2-methylcitrate dehydratase: MAA_03768.
  Pyruvate => Acetyl-CoA. Pyruvate + CoA + NAD+ <=> Acetyl-CoA + CO2 + NADH + H+ (R00209, EC 1.2.1.104). Catalysed by pyruvate dehydrogenase E1 component subunit alpha: MAA_03559; pyruvate dehydrogenase E1 component subunit beta: MAA_08787; dihydrolipoyl dehydrogenase: MAA_04490; pyruvate dehydrogenase E2 component (dihydrolipoyllysine-residue acetyltransferase): MAA_02750.
  Butanoyl-CoA => Crotonoyl-CoA. Butanoyl-CoA + FAD <=> FADH2 + Crotonoyl-CoA (R01175, EC 1.3.3.6). Catalysed by acyl-CoA oxidase: MAA_02319, MAA_09624, MAA_10171.
  (S)-3-Hydroxybutanoyl-CoA <=> Acetoacetyl-CoA. (S)-3-Hydroxybutanoyl-CoA + NADP+ <=> Acetoacetyl-CoA + NADPH + H+ (R01976, EC 1.1.1.157). Catalysed by 3-hydroxybutyryl-CoA dehydrogenase: MAA_07857.
  2-Oxoglutarate => Succinyl-CoA. 2-Oxoglutarate + CoA + NAD+ <=> Succinyl-CoA + CO2 + NADH + H+ (R08549, EC 1.2.1.105). Catalysed by 2-oxoglutarate dehydrogenase E1 component: MAA_05310; dihydrolipoyl dehydrogenase: MAA_04490; 2-oxoglutarate dehydrogenase E2 component (dihydrolipoamide succinyltransferase): MAA_04470.
  alpha-D-Glucose 6-phosphate <=> beta-D-Fructose 6-phosphate (R02740, EC 5.3.1.9). Catalysed by glucose-6-phosphate isomerase: MAA_08217.
  L-Serine => Ammonia + Pyruvate. L-Serine <=> Pyruvate + Ammonia (R00220, EC 4.3.1.17, 4.3.1.19). Catalysed by threonine dehydratase: MAA_02997, MAA_05189; L-serine/L-threonine ammonia-lyase: MAA_00132, MAA_08733.
  Formate => CO2. Formate + NAD+ <=> H+ + CO2 + NADH (R00519, EC 1.17.1.9). Catalysed by formate dehydrogenase: MAA_08397.
  D-Gluconic acid => 6-Phospho-D-gluconate. ATP + D-Gluconic acid <=> ADP + 6-Phospho-D-gluconate (R01737, EC 2.7.1.12). Catalysed by gluconokinase: MAA_04068, MAA_09248.
  Formaldehyde => Formate. S-Formylglutathione + H2O <=> Formate + Glutathione (R00527, EC 3.1.2.12). Catalysed by S-formylglutathione hydrolase: MAA_07077.
  Formaldehyde => Formate. Glutathione + Formaldehyde <=> S-(Hydroxymethyl)glutathione (R06982, EC 4.4.1.22). Catalysed by S-(hydroxymethyl)glutathione synthase: MAA_09901.
  Formaldehyde => Formate. S-(Hydroxymethyl)glutathione + NAD+ <=> S-Formylglutathione + NADH + H+ (R06983, EC 1.1.1.284). Catalysed by S-(hydroxymethyl)glutathione dehydrogenase / alcohol dehydrogenase: MAA_02901.
  Methanol => Formaldehyde. Methanol + Oxygen <=> Formaldehyde + Hydrogen peroxide (R00608, EC 1.1.3.13). Catalysed by alcohol oxidase: MAA_09229.
  Formamide => Formate + Ammonia. Formamide + H2O <=> Formate + Ammonia (R00524, EC 3.5.1.49). Catalysed by formamidase: MAA_05530.
  D-Glucono-1,5-lactone => D-Gluconic acid. D-Glucono-1,5-lactone + H2O <=> D-Gluconic acid (R01519, EC 3.1.1.17). Catalysed by gluconolactonase: MAA_04963, MAA_07730.

Modules complete in this genome:
  Serine biosynthesis, glycerate-3P => serine (M00020)
  Citrate cycle, first carbon oxidation, oxaloacetate => 2-oxoglutarate (M00010)
  Citrate cycle, second carbon oxidation, 2-oxoglutarate => oxaloacetate (M00011)
  Glyoxylate cycle (M00012)
  Glycolysis, core module involving three-carbon compounds (M00002)
  Pentose phosphate pathway (Pentose phosphate cycle) (M00004)
  PRPP biosynthesis, ribose-5P => PRPP (M00005)
  Pentose phosphate pathway, oxidative phase, glucose-6P => ribulose-5P (M00006)
  Glycolysis (Embden-Meyerhof pathway), glucose => pyruvate (M00001)
  Pentose phosphate pathway, non-oxidative phase, fructose-6P => ribose-5P (M00007)
  Citrate cycle (TCA cycle, Krebs cycle) (M00009)
  Malonate semialdehyde pathway, propanoyl-CoA => acetyl-CoA (M00013)
  Glycine cleavage system (M00621)
  Pyruvate oxidation, pyruvate => acetyl-CoA (M00307)
